A KEGG organism pathway
Organism: Streptomyces sp. SM17 (Prokaryotes > Bacteria > Actinomycetota > Streptomyces)
The steps and any description are KEGG's general ones. This genome's genes are matched to them by orthology.
Only part of this genome's gene assignments is listed here.

Reactions
- Dimethylallyl diphosphate + Isopentenyl diphosphate <=> Diphosphate + Geranyl diphosphate (R01658, EC 2.5.1.1). Catalysed by geranylgeranyl diphosphate synthase, type I: B9S66_28265.
- Geranyl diphosphate + Isopentenyl diphosphate <=> Diphosphate + trans,trans-Farnesyl diphosphate (R02003, EC 2.5.1.10). Catalysed by geranylgeranyl diphosphate synthase, type I: B9S66_28265.
- trans,trans-Farnesyl diphosphate + Isopentenyl diphosphate <=> Diphosphate + Geranylgeranyl diphosphate (R02061, EC 2.5.1.29). Catalysed by geranylgeranyl diphosphate synthase, type I: B9S66_28265.

This pathway is Biosynthesis of various other secondary metabolites - Streptomyces sp. SM17.
KEGG pathway stsm00997
Class: Metabolism > Biosynthesis of other secondary metabolites
